A KEGG organism pathway
Organism: Sulfitobacter sp. TCYB15 (Prokaryotes > Bacteria > Alphaproteobacteria > Sulfitobacter)
Genes are placed on KEGG's reference pathway by orthology. The organism may not use every step.
Only part of this genome's gene assignments is listed here.

[Genes]
ABM428_10395: DNA-3-methyladenine glycosylase [K01247; EC 3.2.2.21]
ligA (ABM428_09165): DNA ligase (NAD+) [K01972; EC 6.5.1.2]
polA (ABM428_01045): DNA polymerase I [K02335; EC 2.7.7.7]
recJ (ABM428_07055): single-stranded-DNA-specific exonuclease [K07462; EC 3.1.-.-]
mutM (ABM428_14405): formamidopyrimidine-DNA glycosylase [K10563; EC 3.2.2.23, 4.2.99.18]
nth (ABM428_02985): endonuclease III [K10773; EC 3.2.2.-, 4.2.99.18]

This pathway is Base excision repair - Sulfitobacter sp. TCYB15.
KEGG pathway suly03410
Class: Genetic Information Processing > Replication and repair
